Transport in Bifidobacterium dentium
Subsystem of 1689.0 (lanl/friendlyNets), a genome-scale metabolic model of Bifidobacterium dentium. It holds 81 reactions and 122 genes.
The model file names no subsystems; reactions are grouped by the subsystem or pathway that their identifiers have in BiGG, VMH, KEGG or MetaCyc, so a group may be only a fragment of its pathway.

1. L-methionine R-oxide transport via ABC system
   L-methionine R-oxide [extracellular space] + H2O [cytosol] + ATP [cytosol] => L-methionine R-oxide [cytosol] + ADP [cytosol] + Phosphate [cytosol] + H+ [cytosol]
   Genes: (QTL80302.1 or QTL80309.1 or QTL78992.1) and (QTL80300.1 or QTL80310.1 or QTL78994.1)

2. Lead (Pb+2) ABC transporter
   Pb [cytosol] + H2O [cytosol] + ATP [cytosol] => Pb [extracellular space] + ADP [cytosol] + Phosphate [cytosol] + H+ [cytosol]
   Genes: QTL79314.1 or QTL79497.1

3. salicin transport via PEP:Pyr PTS
   Phosphoenolpyruvate [cytosol] + Salicin [extracellular space] <=> Salicin-6P [cytosol] + Pyruvate [cytosol]
   Genes: QTL79957.1

4. D-glucosamine transport via PEP:Pyr PTS
   GLUM [extracellular space] + Phosphoenolpyruvate [cytosol] <=> D-Glucosamine phosphate [cytosol] + Pyruvate [cytosol]
   Genes: QTL79957.1

5. D-fructose transport via PEP:Pyr PTS
   D-Fructose [extracellular space] + Phosphoenolpyruvate [cytosol] <=> D-fructose-1-phosphate [cytosol] + Pyruvate [cytosol]
   Genes: QTL79957.1

6. mannitol transport via PEP:Pyr PTS
   D-Mannitol [extracellular space] + Phosphoenolpyruvate [cytosol] <=> D-mannitol-1-phosphate [cytosol] + Pyruvate [cytosol]
   Genes: QTL79957.1

7. maltose transport via PEP:Pyr PTS
   Maltose [extracellular space] + Phosphoenolpyruvate [cytosol] <=> maltose-6-phosphate [cytosol] + Pyruvate [cytosol]
   Genes: QTL79957.1

8. sucrose transport via PEP:Pyr PTS
   Sucrose [extracellular space] + Phosphoenolpyruvate [cytosol] <=> 6-Phosphosucrose [cytosol] + Pyruvate [cytosol]
   Genes: QTL79957.1

9. Galactitol transport via PEP:Pyr PTS
   Dulcose [extracellular space] + Phosphoenolpyruvate [cytosol] <=> Galactitol 1-phosphate [cytosol] + Pyruvate [cytosol]
   Genes: QTL79957.1

10. N-Acetyl-D-glucosamine transport via PEP:Pyr PTS
   N-Acetyl-D-glucosamine [extracellular space] + Phosphoenolpyruvate [cytosol] <=> Pyruvate [cytosol] + N-Acetyl-D-glucosamine 6-phosphate [cytosol]
   Genes: QTL79957.1

11. arbutin transport via PEP:Pyr PTS
   Ursin [extracellular space] + Phosphoenolpyruvate [cytosol] <=> Arbutin-6P [cytosol] + Pyruvate [cytosol]
   Genes: QTL79957.1

12. D-sorbitol transport via PEP:Pyr PTS (periplasm)
   Sorbitol [extracellular space] + Phosphoenolpyruvate [cytosol] <=> Sorbitol 6-phosphate [cytosol] + Pyruvate [cytosol]
   Genes: QTL79957.1

13. D-mannose transport via PEP:Pyr PTS
   D-Mannose [extracellular space] + Phosphoenolpyruvate [cytosol] <=> D-mannose-6-phosphate [cytosol] + Pyruvate [cytosol]
   Genes: QTL79957.1

14. D-glucose transport via PEP:Pyr PTS
   D-Glucose [extracellular space] + Phosphoenolpyruvate [cytosol] <=> Pyruvate [cytosol] + D-glucose-6-phosphate [cytosol]
   Genes: QTL79957.1 or QTL79956.1 or QTL79426.1

15. trehalose transport via PEP:Pyr PTS
   TRHL [extracellular space] + Phosphoenolpyruvate [cytosol] <=> Trehalose 6-phosphate [cytosol] + Pyruvate [cytosol]
   Genes: QTL79957.1

16. Na+/Proline-L symporter
   L-Proline [extracellular space] + Na+ [extracellular space] <=> L-Proline [cytosol] + Na+ [cytosol]
   Genes: QTL80699.1

17. Cadmium-translocating P-type ATPase, EC 3.6.3.3, 3.6.3.46, 3.A.3.-.-
   Cd2+ [cytosol] + H2O [cytosol] + ATP [cytosol] => Cd2+ [extracellular space] + ADP [cytosol] + Phosphate [cytosol] + H+ [cytosol]
   Genes: QTL79314.1 or QTL79497.1

18. cadminum transport out via antiport
   H+ [extracellular space] + K+ [extracellular space] + Cd2+ [cytosol] <=> H+ [cytosol] + K+ [cytosol] + Cd2+ [extracellular space]
   Genes: QTL79163.1

19. H2Ot5
   H2O [cytosol] => H2O [extracellular space]
   Genes: QTL80643.1

20. NAD(P) transhydrogenase (periplasm), EC 1.6.1.1
   2 H+ [extracellular space] + NADH [cytosol] + NADP [cytosol] <=> NAD [cytosol] + NADPH [cytosol] + 2 H+ [cytosol]
   Genes: QTL80542.1 or QTL80755.1 or QTL80541.1

21. nonpolar-amino-acid-transporting ATPase, EC 3.6.3.22
   L-Leucine [extracellular space] + H2O [cytosol] + ATP [cytosol] => L-Leucine [cytosol] + ADP [cytosol] + Phosphate [cytosol] + H+ [cytosol]
   Genes: QTL80736.1 or QTL79826.1 or QTL79831.1 or QTL80239.1 or QTL79830.1 or QTL80242.1 or QTL79829.1 or QTL79827.1 or QTL80240.1 or QTL79828.1 or QTL80241.1

22. oligopeptide-transporting ATPase, EC 3.6.3.23, 3.A.1.5.-
   Cys-Gly [extracellular space] + H2O [cytosol] + ATP [cytosol] => Cys-Gly [cytosol] + ADP [cytosol] + Phosphate [cytosol] + H+ [cytosol]
   Genes: QTL79054.1 or QTL80278.1 or QTL79052.1 or QTL79056.1 or QTL79055.1 or QTL79053.1 or QTL80279.1

23. D-gluconate transport via proton symport, reversible
   GLCN [extracellular space] + H+ [extracellular space] <=> GLCN [cytosol] + H+ [cytosol]
   Genes: QTL79280.1

24. Ammonia transport via diffusion
   NH3 [extracellular space] <=> NH3 [cytosol]
   Genes: QTL79905.1

25. nickel transport via ABC system, EC 3.6.3.24, 7.2.2.i
   Ni2+ [extracellular space] + H2O [cytosol] + ATP [cytosol] => Ni2+ [cytosol] + ADP [cytosol] + Phosphate [cytosol] + H+ [cytosol]
   Genes: QTL80280.1

26. potassium irreversible transport via proton symporter, EC 2.A.37.-.-
   K+ [extracellular space] + H+ [extracellular space] <=> K+ [cytosol] + H+ [cytosol]
   Genes: QTL79585.1

27. phosphate-transporting ATPase, EC 3.6.3.27, 3.A.1.7.-, 7.3.2.1
   Phosphate [extracellular space] + H2O [cytosol] + ATP [cytosol] => ADP [cytosol] + 2 Phosphate [cytosol] + H+ [cytosol]
   Genes: QTL80072.1 or QTL80405.1 or QTL78940.1 or QTL80603.1 or QTL80550.1 or QTL80515.1 or QTL79512.1 or QTL80591.1 or QTL79058.1 or QTL80572.1 or QTL80594.1 or QTL80724.1 or QTL80071.1 or QTL80070.1

28. nonpolar-amino-acid-transporting ATPase, EC 3.6.3.22
   L-Methionine [extracellular space] + H2O [cytosol] + ATP [cytosol] => ADP [cytosol] + Phosphate [cytosol] + L-Methionine [cytosol] + H+ [cytosol]
   Genes: QTL78993.1 or QTL80301.1 or QTL80308.1 or ((QTL80302.1 or QTL80309.1 or QTL78992.1) and (QTL80300.1 or QTL80310.1 or QTL78994.1))

29. 4-aminobutyrate/glutamate antiport (periplasm)
   L-Glutamate [extracellular space] + GABA [cytosol] <=> GABA [extracellular space] + L-Glutamate [cytosol]
   Genes: QTL80805.1

30. ARGt2
   L-Arginine [extracellular space] + H+ [extracellular space] <=> L-Arginine [cytosol] + H+ [cytosol]
   Genes: QTL79429.1

31. D-xylose transport in via proton symport
   Xylose [extracellular space] + H+ [extracellular space] <=> H+ [cytosol] + Xylose [cytosol]
   Genes: QTL79609.1

32. D-methionine transport via ABC system, EC 7.4.2.j
   D-Methionine [extracellular space] + H2O [cytosol] + ATP [cytosol] => D-Methionine [cytosol] + ADP [cytosol] + Phosphate [cytosol] + H+ [cytosol]
   Genes: (QTL80302.1 or QTL80309.1 or QTL78992.1) and (QTL80300.1 or QTL80310.1 or QTL78994.1)

33. Gly-Cys ABC transporters, EC 3.A.1.5.-
   Gly-Cys [extracellular space] + H2O [cytosol] + ATP [cytosol] => ADP [cytosol] + Phosphate [cytosol] + H+ [cytosol] + Gly-Cys [cytosol]
   Genes: QTL80281.1

34. Xanthine ion-coupled transport, EC 2.A.40.-.-
   XAN [extracellular space] + H+ [extracellular space] <=> H+ [cytosol] + XAN [cytosol]
   Genes: QTL80510.1 or QTL79369.1

35. L-asparagine transport in via proton symport
   L-Asparagine [extracellular space] + H+ [extracellular space] <=> H+ [cytosol] + L-Asparagine [cytosol]
   Genes: QTL79795.1

36. riboflavin transport in via proton symport
   Riboflavin [extracellular space] + H+ [extracellular space] <=> H+ [cytosol] + Riboflavin [cytosol]
   Genes: QTL78943.1

37. L-arabinose transport via ABC system
   L-Arabinose [extracellular space] + H2O [cytosol] + ATP [cytosol] => ADP [cytosol] + Phosphate [cytosol] + H+ [cytosol] + L-Arabinose [cytosol]
   Genes: QTL79560.1 or QTL79561.1 or QTL79679.1 or QTL79559.1

38. ATP phosphohydrolase (disaccharide-importing), EC 3.6.3.18
   Amylotriose [extracellular space] + H2O [cytosol] + ATP [cytosol] => Amylotriose [cytosol] + ADP [cytosol] + Phosphate [cytosol] + H+ [cytosol]
   Genes: QTL79709.1

39. D-galactose transport in via proton symport
   Galactose [extracellular space] + H+ [extracellular space] <=> H+ [cytosol] + Galactose [cytosol]
   Genes: QTL79290.1

40. Maltose-ABC transport, EC 3.6.3.18, 3.6.3.19, 3.A.1.1.-
   H2O [cytosol] + ATP [cytosol] + Maltose [extracellular space] => ADP [cytosol] + Phosphate [cytosol] + H+ [cytosol] + Maltose [cytosol]
   Genes: QTL79662.1 or QTL79709.1 or QTL80837.1 or QTL79679.1 or QTL79413.1 or QTL79981.1 or QTL79843.1 or QTL80734.1 or QTL79647.1 or QTL79602.1 or QTL79638.1 or QTL79865.1 or QTL80162.1 or QTL79668.1 or QTL79947.1 or QTL79854.1 or QTL79642.1 or QTL79637.1 or QTL79866.1 or QTL79601.1 or QTL79412.1 or QTL79948.1 or QTL79844.1 or QTL79646.1 or QTL80163.1 or QTL80227.1 or QTL80720.1 or QTL79669.1 or QTL79693.1 or QTL79855.1 or QTL79641.1 or QTL79661.1

41. L-tryptophan transport in via proton symport, EC 2.A.3.1.-
   L-Tryptophan [extracellular space] + H+ [extracellular space] <=> L-Tryptophan [cytosol] + H+ [cytosol]
   Genes: QTL79863.1

42. Proton sodium antiport
   H+ [cytosol] + Na+ [extracellular space] <=> H+ [extracellular space] + Na+ [cytosol]
   Genes: (QTL80417.1 and (QTL79703.1 or QTL79904.1)) or QTL79703.1 or QTL79904.1 or QTL80393.1

43. manganese transport in via proton symport, EC 2.A.55.-.-
   Mn2+ [extracellular space] + H+ [extracellular space] => Mn2+ [cytosol] + H+ [cytosol]
   Genes: QTL79407.1

44. cobalt (Co+2) transport via diffusion (extracellular to periplasm)
   Co2+ [cytosol] <=> Co2+ [extracellular space]
   Genes: QTL80692.1

45. L-methionine S-oxide transport via ABC system
   L-Methionine S-oxide [extracellular space] + H2O [cytosol] + ATP [cytosol] => L-Methionine S-oxide [cytosol] + ADP [cytosol] + Phosphate [cytosol] + H+ [cytosol]
   Genes: (QTL80302.1 or QTL80309.1 or QTL78992.1) and (QTL80300.1 or QTL80310.1 or QTL78994.1)

46. Mercury (Hg+2) ABC transporter (periplasm)
   Hg2+ [cytosol] + H2O [cytosol] + ATP [cytosol] => Hg2+ [extracellular space] + ADP [cytosol] + Phosphate [cytosol] + H+ [cytosol]
   Genes: QTL79314.1 or QTL79497.1

47. Hypoxanthine ion-coupled transport
   HYXN [extracellular space] + H+ [extracellular space] <=> H+ [cytosol] + HYXN [cytosol]
   Genes: QTL80074.1

48. maltohexaose transport via ABC system (periplasm)
   Maltohexaose [extracellular space] + H2O [cytosol] + ATP [cytosol] => ADP [cytosol] + Phosphate [cytosol] + H+ [cytosol] + Maltohexaose [cytosol]
   Genes: QTL79709.1

49. TYRt6, EC 2.A.3.1.-
   L-Tyrosine [extracellular space] + H+ [extracellular space] <=> H+ [cytosol] + L-Tyrosine [cytosol]
   Genes: QTL79863.1

50. nonpolar-amino-acid-transporting ATPase, EC 3.6.3.22
   L-Isoleucine [extracellular space] + H2O [cytosol] + ATP [cytosol] => ADP [cytosol] + Phosphate [cytosol] + H+ [cytosol] + L-Isoleucine [cytosol]
   Genes: QTL80242.1 or QTL79829.1 or QTL79827.1 or QTL80240.1 or QTL79828.1 or QTL80241.1 or QTL80736.1 or QTL79826.1 or QTL79831.1 or QTL80239.1 or QTL79830.1

51. Biotin ABC transporter
   BIOT [extracellular space] + H2O [cytosol] + ATP [cytosol] => ADP [cytosol] + Phosphate [cytosol] + H+ [cytosol] + BIOT [cytosol]
   Genes: QTL80045.1

52. ATP phosphohydrolase (polar-amino-acid-importing), EC 3.6.3.21, 7.4.2.1
   L-Glutamine [extracellular space] + H2O [cytosol] + ATP [cytosol] => ADP [cytosol] + Phosphate [cytosol] + L-Glutamine [cytosol] + H+ [cytosol]
   Genes: QTL80305.1 or QTL80380.1 or QTL80380.1

53. nonpolar-amino-acid-transporting ATPase, EC 3.6.3.22
   L-Valine [extracellular space] + H2O [cytosol] + ATP [cytosol] => ADP [cytosol] + Phosphate [cytosol] + H+ [cytosol] + L-Valine [cytosol]
   Genes: QTL80242.1 or QTL79829.1 or QTL79827.1 or QTL80240.1 or QTL79828.1 or QTL80241.1 or QTL80736.1 or QTL79826.1 or QTL79831.1 or QTL80239.1 or QTL79830.1

54. thiamine transport via ABC system, EC 7.6.2.p
   Thiamin [extracellular space] + H2O [cytosol] + ATP [cytosol] => ADP [cytosol] + Phosphate [cytosol] + H+ [cytosol] + Thiamin [cytosol]
   Genes: QTL78934.1 or QTL78935.1

55. PHEt6, EC 2.A.3.1.-
   L-Phenylalanine [extracellular space] + H+ [extracellular space] <=> L-Phenylalanine [cytosol] + H+ [cytosol]
   Genes: QTL79863.1

56. L-lysine transport out via proton antiport reversible
   L-Lysine [cytosol] + H+ [extracellular space] <=> L-Lysine [extracellular space] + H+ [cytosol]
   Genes: QTL80559.1

57. D-Glucose-ABC transport, EC 7.5.2.-
   H2O [cytosol] + ATP [cytosol] + D-Glucose [extracellular space] => ADP [cytosol] + Phosphate [cytosol] + D-Glucose [cytosol] + H+ [cytosol]
   Genes: QTL79679.1

58. glucose/mannose:H+ permease
   D-Mannose [cytosol] + D-Glucose [extracellular space] + H+ [cytosol] <=> D-Glucose [cytosol] + H+ [extracellular space] + D-Mannose [extracellular space]
   Genes: QTL78927.1 or QTL79245.1

59. D-mannose transport in via proton symport
   H+ [extracellular space] + D-Mannose [extracellular space] <=> H+ [cytosol] + D-Mannose [cytosol]
   Genes: QTL78927.1 or QTL79245.1

60. D-alanyl-D-alanine (DalaDala) transport via ABC system (periplasm), EC 3.6.3.23
   Ala-Ala [extracellular space] + H2O [cytosol] + ATP [cytosol] => ADP [cytosol] + Phosphate [cytosol] + H+ [cytosol] + Ala-Ala [cytosol]
   Genes: QTL79054.1 or QTL80278.1 or QTL79052.1 or QTL79056.1 or QTL79055.1 or QTL79053.1 or QTL80279.1

61. ATP phosphohydrolase (ferric-ion-transporting), EC 3.6.3.30, 7.2.2.e
   fe3 [extracellular space] + H2O [cytosol] + ATP [cytosol] => fe3 [cytosol] + ADP [cytosol] + Phosphate [cytosol] + H+ [cytosol]

62. CO2 transporter via diffusion
   CO2 [extracellular space] <=> CO2 [cytosol]

63. calcium transport in/out via proton antiporter, EC 2.A.19.-.-
   Ca2+ [extracellular space] + H+ [cytosol] => Ca2+ [cytosol] + H+ [extracellular space]

64. Transport of 7,8-diaminononanoate, extracellular
   7-8-Diaminononanoate [cytosol] + H+ [cytosol] => H+ [extracellular space] + 7-8-Diaminononanoate [extracellular space]

65. Heme transport via ABC system
   H2O [cytosol] + ATP [cytosol] + Heme [extracellular space] => ADP [cytosol] + Phosphate [cytosol] + Heme [cytosol] + H+ [cytosol]

66. Transport of 8-amino-7-oxononanoate, extracellular
   H+ [extracellular space] + 8-Amino-7-oxononanoate [extracellular space] => H+ [cytosol] + 8-Amino-7-oxononanoate [cytosol]

67. 1,2 diacylglycerol transport via flipping (periplasm to cytoplasm, n-C18:0)
   1,2-Diacyl-sn-glycerol dioctadecanoyl [extracellular space] => 1,2-Diacyl-sn-glycerol dioctadecanoyl [cytosol]

68. Reduced glutathione via ABC system (periplasm), EC 7.4.2.i
   H2O [cytosol] + ATP [cytosol] + GSH [extracellular space] => ADP [cytosol] + Phosphate [cytosol] + GSH [cytosol] + H+ [cytosol]

69. TRANS-RXNBWI-115525
   H+ [cytosol] + fe3 [extracellular space] => H+ [extracellular space] + fe3 [cytosol]

70. Transport of Fe2+
   H+ [extracellular space] + Fe2+ [extracellular space] => H+ [cytosol] + Fe2+ [cytosol]

71. Copper transport via ABC system
   Cu2+ [extracellular space] + H2O [cytosol] + ATP [cytosol] => Cu2+ [cytosol] + ADP [cytosol] + Phosphate [cytosol] + H+ [cytosol]
   Genes: QTL79314.1 or QTL79497.1

72. Copper-transporting ATPase, EC 3.6.3.-, 3.6.3.4, 3.A.3.-.-
   H2O [cytosol] + ATP [cytosol] + Cu2+ [cytosol] => ADP [cytosol] + Phosphate [cytosol] + Cu2+ [extracellular space] + H+ [cytosol]
   Genes: QTL79314.1 or QTL79497.1

73. zinc transport via ABC system, EC 3.A.1.15.-, 7.2.2.s
   Zn2+ [extracellular space] + H2O [cytosol] + ATP [cytosol] => Zn2+ [cytosol] + ADP [cytosol] + Phosphate [cytosol] + H+ [cytosol]
   Genes: QTL80481.1 or QTL80073.1 or QTL80480.1 or QTL79388.1

74. ZN2t4
   Zn2+ [cytosol] + H+ [extracellular space] + K+ [extracellular space] <=> Zn2+ [extracellular space] + H+ [cytosol] + K+ [cytosol]
   Genes: QTL79163.1

75. chloride (Cl-1) transport via diffusion (extracellular to periplasm)
   Cl- [cytosol] <=> Cl- [extracellular space]
   Genes: QTL79712.1 or QTL79712.1

76. Chloride/proton antiport
   H+ [cytosol] + 2 Cl- [extracellular space] <=> H+ [extracellular space] + 2 Cl- [cytosol]
   Genes: QTL79823.1

77. magnesium transport in/out via permease (no H+), EC 1.A.35.-.-
   Mg [cytosol] <=> Mg [extracellular space]
   Genes: QTL80692.1

78. Mg2+-importing ATPase, EC 3.6.3.2, 7.2.2.m
   H2O [cytosol] + ATP [cytosol] + Mg [extracellular space] => ADP [cytosol] + Phosphate [cytosol] + H+ [cytosol] + Mg [cytosol]

79. magnesium (Mg+2) transport in/out via proton antiport (periplasm)
   2 H+ [cytosol] + Mg [extracellular space] => 2 H+ [extracellular space] + Mg [cytosol]

80. cytochrome-aa oxidase (2 protons translocated)
   cytochrome-aa-red [cytosol] + 0.5 O2 [cytosol] + 4 H+ [cytosol] => cytochrome-aa-ox [cytosol] + H2O [cytosol] + 2 H+ [extracellular space]

81. cytochrome-aa reductase (menaquinol: 2 protons)
   Menaquinol 8 [cytosol] + cytochrome-aa-ox [cytosol] => 2 H+ [extracellular space] + Menaquinone 8 [cytosol] + cytochrome-aa-red [cytosol]